Reactions with no subsystem in Chlorobium phaeobacteroides (strain BS1) (part 1 of 4)
Subsystem of Path2Models BMID000000141762, a genome-scale metabolic model of Chlorobium phaeobacteroides (strain BS1). It holds 596 reactions and 362 genes.

1. Coenzyme B:coenzyme M:methanophenazine oxidoreductase (MNXR36583_i), EC 1.8.98.1
   coenzyme M + Coenzyme B <-> CoM-S-S-CoB(4-)  (intracellular)
   Genes: Cphamn1_0286

2. MNXR8196_i, EC 1.8.98.1
   methanophenazine + coenzyme M + coenzyme B(3-) <-> CoM-S-S-CoB(4-) + dihydromethanophenazine  (intracellular)
   Genes: MetaCyc_GHME_1883_MONOMER or MetaCyc_GHME_299_MONOMER

3. hydrogen:2-(2,3-dihydropentaprenyloxy)phenazine oxidoreductase (MNXR61038_i), EC 1.12.2.-, 1.12.98.3
   methanophenazine + H2 <-> dihydromethanophenazine  (intracellular)
   Genes: MetaCyc_GHME_1884_MONOMER

4. methanol:hydrogen-peroxide oxidoreductase (MNXR4427_i), EC 1.11.1.21, 1.11.1.6, 1.11.1.7
   2 H2O + formaldehyde <-> methanol + hydrogen peroxide  (intracellular)
   Genes: Cphamn1_0152

5. MNXR21513_i, EC 3.1.1.85
   H(+) + a pimelyl-[acp] + methanol <-> a pimelyl-[acp] methyl ester + H2O  (intracellular)

6. MNXR21512_i, EC 1.3.1.10
   H(+) + an enoylpimelyl-[acp] methyl ester + NADPH <-> a pimelyl-[acp] methyl ester + NADP(+)  (intracellular)

7. MNXR64091_i, EC 1.1.1.100
   H(+) + a cis,cis-delta19,31-3-oxo-C50:2-[acp] + NADPH <-> a cis,cis-delta19,31-3-hydroxyC50:2-[acp] + NADP(+)  (intracellular)
   Genes: MetaCyc_GHME_192_MONOMER

8. MNXR64085_i, EC 1.1.1.100
   H(+) + a cis,cis-delta11,29-3-oxo-C48:2-[acp] + NADPH <-> a cis,cis-delta11,29-3-hydroxy C48:2-[acp] + NADP(+)  (intracellular)
   Genes: MetaCyc_GHME_192_MONOMER

9. MNXR64074_i, EC 1.1.1.100
   H(+) + a cis,cis-delta21,39-3-oxo-C58:2-[acp] + NADPH <-> a cis,cis-delta21,39-3-hydroxyC58:2-[acp] + NADP(+)  (intracellular)
   Genes: MetaCyc_GHME_192_MONOMER

10. MNXR64040_i, EC 1.1.1.100
   H(+) + a cis,cis-delta7,19-3-oxo-C38:2-[acp] + NADPH <-> a cis,cis-delta7,19-3-hydroxyC38:2-[acp] + NADP(+)  (intracellular)
   Genes: MetaCyc_GHME_192_MONOMER

11. MNXR21510_i, EC 1.1.1.100
   H(+) + a 3-oxo-pimelyl-[acp] methyl ester + NADPH <-> a 3R-hydroxypimelyl-[acp] methyl ester + NADP(+)  (intracellular)
   Genes: MetaCyc_GHME_192_MONOMER

12. MNXR21511_i, EC 4.2.1.59
   a 3R-hydroxypimelyl-[acp] methyl ester <-> an enoylpimelyl-[acp] methyl ester + H2O  (intracellular)

13. MNXR19616_i, EC 1.1.1.100
   H(+) + NADPH + a 3-oxoacyl-[acp] <-> NADP(+) + a (3R)-3-hydroxyacyl-[acyl-carrier protein]  (intracellular)
   Genes: MetaCyc_GHME_192_MONOMER

14. MNXR19611_i, EC 4.2.1.59
   H2O + a trans-2-enoyl-[acyl-carrier protein] <-> a (3R)-3-hydroxyacyl-[acyl-carrier protein]  (intracellular)

15. MNXR21508_i, EC 1.3.1.10
   H(+) + an enoylglutaryl-[acp] methyl ester + NADPH <-> a glutaryl-[acp] methyl ester + NADP(+)  (intracellular)

16. MNXR37413_i, EC 2.3.1.41
   a 3-oxo-pimelyl-[acp] methyl ester + CO(2) + holo-[acyl-carrier protein] <-> a glutaryl-[acp] methyl ester + a malonyl-[acp]  (intracellular)
   Genes: MetaCyc_GHME_194_MONOMER

17. MNXR62388_i, EC 2.3.1.180
   a 3-oxo-glutaryl-[acp] methyl ester + CoA + CO(2) <-> a malonyl-[acp] + malonyl-CoA methyl ester  (intracellular)

18. MNXR37931_i
   a cis-Δ3-decenoyl-[acp] + a malonyl-[acp] <-> a 3-oxo-cis-Δ5-dodecenoyl-[acp] + CO(2) + holo-[acyl-carrier protein]  (intracellular)
   Genes: MetaCyc_GHME_190_MONOMER

19. MNXR24130_i, EC 1.1.1.100
   H(+) + a 3-oxo-cis-Δ5-dodecenoyl-[acp] + NADPH <-> a 3R-hydroxy cis Δ5-dodecenoyl-[acp] + NADP(+)  (intracellular)
   Genes: MetaCyc_GHME_192_MONOMER

20. MNXR24131_i, EC 4.2.1.59
   a trans-Δ3-cis-Δ5-dodecenoyl-[acp] + H2O <-> a 3R-hydroxy cis Δ5-dodecenoyl-[acp]  (intracellular)

21. MNXR24442_i, EC 1.1.1.100
   NADPH + a 3-oxo-behenoyl-[acp] <-> NADP(+) + a (R)-3-hydroxybehenoyl-[acp]  (intracellular)
   Genes: MetaCyc_GHME_192_MONOMER

22. MNXR64024_i, EC 1.1.1.100
   H(+) + a cis,cis-delta5,23-3-oxo-C42:2-[acp] + NADPH <-> a cis,cis-delta5,23-3-hydroxyC42:2-[acp] + NADP(+)  (intracellular)
   Genes: MetaCyc_GHME_192_MONOMER

23. MNXR1262_i
   H(+) + cobalt-precorrin-6A + NADPH <-> cobalt-precorrin-6B + NADP(+)  (intracellular)

24. MNXR17541_i, EC 2.1.1.-
   H(+) + S-adenosyl-L-homocysteine + cobalt-precorrin-7 <-> S-adenosyl-L-methionine + cobalt-precorrin-6B  (intracellular)

25. MNXR9219_i, EC 2.1.1.196
   2 H(+) + S-adenosyl-L-methionine + cobalt-precorrin-7 <-> CO(2) + S-adenosyl-L-homocysteine + cobalt-precorrin-8x  (intracellular)

26. MNXR37818_i
   cobalt-precorrin-8x <-> cobyrinate  (intracellular)

27. MNXR63614_i, EC 6.3.5.11
   2 H2O + 2 ATP + 2 L-glutamine zwitterion + cobyrinate <-> 3 H(+) + 2 ADP + 2 L-glutamate + 2 phosphate + cob(II)yrinic acid a,c diamide(4-)  (intracellular)
   Genes: MetaCyc_GHME_39_MONOMER or MetaCyc_GHME_372_MONOMER or MetaCyc_GHME_704_MONOMER or MetaCyc_GHME_1337_MONOMER or MetaCyc_GHME_1908_MONOMER or MetaCyc_GHME_2139_MONOMER

28. MNXR62101_i, EC 1.16.8.1
   3 H(+) + flavin mononucleotide + 2 cob(I)yrinate a,c-diamide <-> FMNH2 + 2 cob(II)yrinic acid a,c diamide(4-)  (intracellular)
   Genes: MetaCyc_GHME_1553_MONOMER

29. MNXR23444_i, EC 1.14.99.40
   H(+) + NADH(2-) + FMNH2 + dioxygen <-> 5,6-dimethylbenzimidazole + D-erythrose 4-phosphate(2-) + unknown + NAD(+)  (intracellular)
   Genes: MetaCyc_GHME_1553_MONOMER

30. 2-Propyn-1-al:NAD+ oxidoreductase (MNXR15207_i), EC 1.2.1.3
   H2O + prop-2-ynal + NAD(+) <-> 2 H(+) + NADH(2-) + propynoate  (intracellular)
   Genes: Cphamn1_2121

31. pyruvate:NAD+ 2-oxidoreductase (CoA-acetylating) (MNXR4132_i), EC 1.2.1.-, 1.2.1.51, 1.2.4.1, 1.8.1.4, 2.3.1.12
   CoA + pyruvate + NAD(+) <-> NADH(2-) + CO(2) + acetyl-CoA(4-)  (intracellular)
   Genes: Cphamn1_1045 or MetaCyc_GHME_1074_MONOMER

32. Acetyl-CoA:carbon-dioxide ligase (ADP-forming) (MNXR48676_i), EC 6.4.1.2
   acetyl-CoA(4-) + Carboxybiotin-carboxyl-carrier protein <-> malonyl-CoA(5-) + Holo-[carboxylase]  (intracellular)
   Genes: Cphamn1_0321 or Cphamn1_0322 or Cphamn1_0325 or Cphamn1_2039

33. biotin-carboxyl-carrier-protein:carbon-dioxide ligase (ADP-forming) (MNXR48675_i), EC 6.3.4.14
   ATP + bicarbonate + Holo-[carboxylase] <-> Carboxybiotin-carboxyl-carrier protein + ADP + phosphate  (intracellular)
   Genes: Cphamn1_0321 or Cphamn1_0322 or Cphamn1_0325 or Cphamn1_2039

34. MNXR62028_i, EC 2.3.1.9
   CoA + 2-methylacetoacetyl-CoA(4-) <-> acetyl-CoA(4-) + propanoyl-CoA  (intracellular)

35. MNXR62080_i, EC 6.4.1.3
   H(+) + ADP + phosphate + (S)-methylmalonyl-CoA <-> ATP + bicarbonate + propanoyl-CoA  (intracellular)
   Genes: MetaCyc_GHME_339_MONOMER

36. MNXR6776_i, EC 4.1.1.31
   oxaloacetate + phosphate <-> bicarbonate + phosphoenolpyruvate  (intracellular)
   Genes: MetaCyc_GHME_599_MONOMER

37. MNXR61852_i, EC 6.4.1.2
   H(+) + ADP + phosphate + malonyl-CoA <-> acetyl-CoA(4-) + ATP + bicarbonate  (intracellular)
   Genes: MetaCyc_GHME_339_MONOMER or MetaCyc_GHME_340_MONOMER or MetaCyc_GHME_343_MONOMER

38. MNXR20175_i, EC 6.3.4.14
   H(+) + a carboxylated-biotinylated [BCCP dimer] + ADP + phosphate <-> ATP + bicarbonate + a biotinylated [BCCP dimer]  (intracellular)
   Genes: MetaCyc_GHME_339_MONOMER

39. R07641 (MNXR1067_i), EC 6.3.4.16, 6.3.5.5
   2 H(+) + carbamoyl phosphate(2-) + 2 ADP + phosphate <-> NH4(+) + 2 ATP + bicarbonate  (intracellular)
   Genes: MetaCyc_GHME_556_MONOMER or MetaCyc_GHME_2402_MONOMER

40. L-glutamate:ferredoxin oxidoreductase (deaminating) (MNXR61343_i), EC 1.4.7.1
   3 H(+) + NH4(+) + 2 reduced ferredoxin + 2-oxoglutarate <-> 2 oxidized ferredoxin + H2O + L-glutamate  (intracellular)
   Genes: MetaCyc_GHME_695_MONOMER or MetaCyc_GHME_2368_MONOMER or MetaCyc_GHME_694_MONOMER

41. hydrogen:NAD+, ferredoxin oxidoreductase (MNXR57497_i), EC 1.12.1.4
   5 H(+) + NADH(2-) + 2 reduced ferredoxin <-> 2 oxidized ferredoxin + NAD(+) + 2 H2  (intracellular)
   Genes: MetaCyc_GHME_2181_MONOMER

42. hydrogen:ferredoxin oxidoreductase (MNXR56779_i), EC 1.12.7.2, 1.12.99.-
   2 H(+) + reduced ferredoxin <-> oxidized ferredoxin + H2  (intracellular)
   Genes: MetaCyc_GHME_2181_MONOMER

43. Ferredoxin:NADP+ oxidoreductase (MNXR2293_i), EC 1.18.1.2
   H(+) + 2 reduced ferredoxin + NADP(+) <-> 2 oxidized ferredoxin + NADPH  (intracellular)

44. plastocyanin:ferredoxin oxidoreductase (light-dependent) (MNXR61180_i), EC 1.97.1.12
   reduced ferredoxin + an oxidized plastocyanin <-> oxidized ferredoxin + hnu + a reduced plastocyanin  (intracellular)

45. MNXR26753_i, EC 1.10.3.9
   2 plastoquinol-9 + dioxygen <-> 2 plastoquinone-9 + 2 H2O + 4 hnu  (intracellular)
   Genes: MetaCyc_GHME_1637_MONOMER or MetaCyc_GHME_1643_MONOMER

46. MNXR62581_i, EC 1.6.5.2
   H(+) + plastoquinone-9 + NADPH <-> plastoquinol-9 + NADP(+)  (intracellular)

47. Plastoquinol:oxidized-plastocyanin oxidoreductase (MNXR60778_i), EC 1.10.9.1, 1.10.99.1
   2 H(+) + plastoquinol-9 + 2 an oxidized plastocyanin <-> 4 H(+) + plastoquinone-9 + 2 a reduced plastocyanin  (intracellular)
   Genes: MetaCyc_GHME_2037_MONOMER

48. MNXR64017_i, EC 1.1.1.100
   H(+) + a cis,cis-delta15,33-3-oxo-C52:2-[acp] + NADPH <-> a cis,cis-delta15,33-3-hydroxy C52:2-[acp] + NADP(+)  (intracellular)
   Genes: MetaCyc_GHME_192_MONOMER

49. MNXR23932_i, EC 1.1.1.100
   H(+) + a 3-oxo-stearoyl-[acp] + NADPH <-> a (R)-3-hydroxystearoyl-[acp] + NADP(+)  (intracellular)

50. MNXR23933_i, EC 4.2.1.59
   a trans-octadec-2-enoyl-[acp] + H2O <-> a (R)-3-hydroxystearoyl-[acp]  (intracellular)

51. MNXR64080_i, EC 1.1.1.100
   H(+) + a cis-delta5-3-oxo-C24:1-[acp] + NADPH <-> a cis-delta5-3-hydroxyC24:1-[acp] + NADP(+)  (intracellular)

52. MNXR64056_i, EC 1.1.1.100
   H(+) + a cis,cis-delta7,25-3-oxo-C44:2-[acp] + NADPH <-> a cis,cis-delta7,25-3-hydroxyC44:2-[acp] + NADP(+)  (intracellular)
   Genes: MetaCyc_GHME_192_MONOMER

53. MNXR62742_i, EC 1.1.1.100
   H(+) + NADPH + a 3-oxo-docosapentaenoyl [acp] <-> NADP(+) + 3R-hydroxy-docosapentaenoyl [acp]  (intracellular)

54. MNXR20969_i, EC 1.1.1.100
   H(+) + a 3-oxo-cis-Δ9-hexadecenoyl-[acp] + NADPH <-> a 3R-hydroxy cis Δ9-hexadecenoyl-[acp] + NADP(+)  (intracellular)

55. MNXR20970_i, EC 4.2.1.59
   a 3R-hydroxy cis Δ9-hexadecenoyl-[acp] <-> a trans-Δ3-cis-Δ9-hexadecenoyl-[acp] + H2O  (intracellular)

56. MNXR20971_i, EC 1.3.1.10
   H(+) + a trans-Δ3-cis-Δ9-hexadecenoyl-[acp] + NADPH <-> NADP(+) + a palmitoleoyl-[acp]  (intracellular)

57. MNXR37888_i, EC 3.1.2.14
   H2O + a palmitoleoyl-[acp] <-> H(+) + holo-[acyl-carrier protein] + palmitoleate  (intracellular)

58. MNXR37887_i, EC 3.1.2.14
   H2O + a palmitoyl-[acp] <-> H(+) + palmitate + holo-[acyl-carrier protein]  (intracellular)

59. MNXR38093_i, EC 2.3.1.191
   H(+) + UDP-2,3-bis(3-hydroxytetradecanoyl)-D-glucosamine(2-) + holo-[acyl-carrier protein] <-> UDP-3-O-[(3R)-3-hydroxytetradecanoyl]-D-glucosamine(1-) + an (3R)-3-hydroxymyristoyl-[acp]  (intracellular)
   Genes: MetaCyc_GHME_1013_MONOMER

60. MNXR23879_i, EC 4.2.1.59
   H2O + a trans tetradec-2-enoyl-[acp] <-> an (3R)-3-hydroxymyristoyl-[acp]  (intracellular)
   Genes: MetaCyc_GHME_567_MONOMER

61. MNXR38095_i, EC 2.3.1.129
   UDP-N-acetyl-alpha-D-glucosamine(2-) + an (3R)-3-hydroxymyristoyl-[acp] <-> UDP-3-O-[(3R)-3-hydroxytetradecanoyl]-N-acetyl-alpha-D-glucosamine + holo-[acyl-carrier protein]  (intracellular)
   Genes: MetaCyc_GHME_2294_MONOMER

62. MNXR38007_i, EC 2.3.1.51
   1-palmitoyl-sn-glycerol 3-phosphate + a palmitoyl-[acp] <-> dipalmitoyl phosphatidate + holo-[acyl-carrier protein]  (intracellular)
   Genes: MetaCyc_GHME_307_MONOMER

63. MNXR63931_i, EC 2.3.1.51
   a 1,2-diacylglycerol-3-phosphate + holo-[acyl-carrier protein] <-> 1-acyl-sn-glycerol 3-phosphate + a 2,3,4-saturated fatty acyl-[acp]  (intracellular)
   Genes: MetaCyc_GHME_307_MONOMER

64. acyl-ACP:1-acyl-sn-glycerol-3-phosphate 2-O-acyltransferase (MNXR61131_i), EC 2.3.1.51
   a 1,2-diacylglycerol-3-phosphate + holo-[acyl-carrier protein] <-> 1-acyl-sn-glycerol 3-phosphate + acyl-[acyl-carrier protein]  (intracellular)
   Genes: MetaCyc_GHME_307_MONOMER

65. acyl-ACP:sn-glycerol-3-phosphate 1-O-acyltransferase (MNXR61130_i), EC 2.3.1.15
   sn-glycerol 3-phosphate(2-) + acyl-[acyl-carrier protein] <-> 1-acyl-sn-glycerol 3-phosphate + holo-[acyl-carrier protein]  (intracellular)
   Genes: MetaCyc_GHME_195_MONOMER

66. MNXR63775_i, EC 3.1.2.14
   H2O + a stearoyl-[acp] <-> H(+) + stearate + holo-[acyl-carrier protein]  (intracellular)

67. MNXR37414_i, EC 2.3.1.47
   H(+) + a pimelyl-[acp] + L-alanine zwitterion <-> 8-amino-7-oxononanoic acid zwitterion + CO(2) + holo-[acyl-carrier protein]  (intracellular)
   Genes: MetaCyc_GHME_2255_MONOMER or MetaCyc_GHME_2510_MONOMER

68. MNXR37884_i, EC 2.3.1.41
   CO(2) + a 3-oxo-myristoyl-[acp] + holo-[acyl-carrier protein] <-> a dodecanoyl-[acp] + a malonyl-[acp]  (intracellular)
   Genes: MetaCyc_GHME_194_MONOMER

69. MNXR36778_i, EC 2.3.1.179
   a 3-oxo-cis-vaccenoyl-[acp] + CO(2) + holo-[acyl-carrier protein] <-> a palmitoleoyl-[acp] + a malonyl-[acp]  (intracellular)

70. MNXR37881_i, EC 2.3.1.41
   CO(2) + a 3-oxo-octanoyl-[acp] + holo-[acyl-carrier protein] <-> a malonyl-[acp] + a hexanoyl-[acp]  (intracellular)
   Genes: MetaCyc_GHME_194_MONOMER

71. MNXR24531_i, EC 2.3.1.41
   CoA + CO(2) + a 3-oxo-behenoyl-[acp] <-> icosanoyl-CoA(4-) + a malonyl-[acp]  (intracellular)
   Genes: MetaCyc_GHME_190_MONOMER or MetaCyc_GHME_194_MONOMER

72. MNXR37790_i
   a 3-oxo-petroslinoyl-[acp] + CO(2) + holo-[acyl-carrier protein] <-> a Δ4-hexadecenoyl-[acp] + a malonyl-[acp]  (intracellular)

73. MNXR37882_i, EC 2.3.1.41
   CO(2) + a 3-oxo-decanoyl-[acp] + holo-[acyl-carrier protein] <-> an octanoyl-[acp] + a malonyl-[acp]  (intracellular)
   Genes: MetaCyc_GHME_194_MONOMER

74. MNXR23950_i, EC 1.3.1.9
   H(+) + NADH(2-) + a trans oct-2-enoyl-[acp] <-> an octanoyl-[acp] + NAD(+)  (intracellular)

75. MNXR63794_i, EC 2.3.1.41
   H(+) + an octanoyl-[acp] + malonyl-CoA <-> CoA + CO(2) + a 3-oxo-decanoyl-[acp]  (intracellular)
   Genes: MetaCyc_GHME_190_MONOMER or MetaCyc_GHME_194_MONOMER

76. MNXR23871_i, EC 1.1.1.100
   H(+) + NADPH + a 3-oxo-decanoyl-[acp] <-> NADP(+) + an (R)-3-hydroxydecanoyl-[acp]  (intracellular)
   Genes: MetaCyc_GHME_192_MONOMER

77. MNXR20342_i, EC 4.2.1.59
   H2O + a trans-Δ2-decenoyl-[acp] <-> an (R)-3-hydroxydecanoyl-[acp]  (intracellular)

78. MNXR23864_i, EC 1.1.1.100
   H(+) + NADPH + a 3-oxo-hexanoyl-[acp] <-> an (R)-3-hydroxyhexanoyl-[acp] + NADP(+)  (intracellular)

79. MNXR23865_i, EC 4.2.1.59
   H2O + a trans hex-2-enoyl-[acp] <-> an (R)-3-hydroxyhexanoyl-[acp]  (intracellular)

80. MNXR64086_i, EC 1.1.1.100
   H(+) + a cis-delta17-3-oxo-C36:1-[acp] + NADPH <-> a cis-delta17-3-hydroxyC36:1-[acp] + NADP(+)  (intracellular)

81. MNXR62733_i, EC 1.1.1.100
   H(+) + NADPH + 3-oxo-eicosatrienoyl-CoA <-> NADP(+) + 3-hydroxy-eicosatrienoyl-CoA  (intracellular)
   Genes: MetaCyc_GHME_192_MONOMER

82. MNXR23861_i, EC 1.1.1.100
   H(+) + NADPH + an acetoacetyl-[acp] <-> NADP(+) + a (R)-3-hydroxybutanoyl-[acp]  (intracellular)
   Genes: MetaCyc_GHME_192_MONOMER

83. MNXR20006_i, EC 4.2.1.59
   H2O + a crotonyl-[acp] <-> a (R)-3-hydroxybutanoyl-[acp]  (intracellular)

84. MNXR62989_i, EC 1.1.1.100
   H(+) + NADPH + 3-oxo-docosapentaenoyl-CoA <-> NADP(+) + 3-hydroxy-docosapentaenoyl-CoA  (intracellular)
   Genes: MetaCyc_GHME_192_MONOMER

85. MNXR24381_i, EC 1.3.1.-
   a (1'-hydroxy-3',5'-dioxo-2'-(3''-oxobutanoyl)cyclohexyl)-3,5-dioxohexanethioate-[PKS-acp] + NADPH <-> a (1',5'-dihydroxy-3'-oxo-2'-(3''-oxobutanoyl)cyclohexyl)-3,5-dioxohexanethioate-[PKS-acp] + NADP(+)  (intracellular)
   Genes: MetaCyc_GHME_1220_MONOMER

86. hydrogen:NADP+ oxidoreductase (MNXR56780_i), EC 1.12.1.2, 1.12.1.3
   H(+) + NADPH <-> NADP(+) + H2  (intracellular)
   Genes: MetaCyc_GHME_2181_MONOMER

87. R09094 (MNXR55423_i)
   H(+) + formate <-> CO(2) + H2  (intracellular)
   Genes: Cphamn1_0473

88. 2-Oxoglutarate dehydrogenase complex (MNXR595_i), EC 1.2.1.52, 1.2.4.2, 1.8.1.4, 2.3.1.61
   CoA + 2-oxoglutarate + NAD(+) <-> NADH(2-) + CO(2) + succinyl-CoA(5-)  (intracellular)
   Genes: Cphamn1_0326 or Cphamn1_0327 or Cphamn1_1033 or Cphamn1_1034 or Cphamn1_1045

89. 2-oxoglutarate:[dihydrolipoyllysine-residue succinyltransferase]-lipoyllysine 2-oxidoreductase (decarboxylating, acceptor-succinylating) (MNXR48458_i), EC 1.2.4.2
   2 H(+) + 2-oxoglutarate + Enzyme N6-(lipoyl)lysine <-> CO(2) + [Dihydrolipoyllysine-residue succinyltransferase] S-succinyldihydrolipoyllysine  (intracellular)
   Genes: Cphamn1_0326 or Cphamn1_0327 or Cphamn1_1033 or Cphamn1_1034 or Cphamn1_1045

90. RXN-13158.c (MNXR5662_i), EC 1.1.1.85
   NAD(+) + (2R,3S)-3-isopropylmalate(2-) <-> NADH(2-) + CO(2) + 4-methyl-2-oxopentanoate  (intracellular)
   Genes: Cphamn1_1720 or MetaCyc_GHME_1765_MONOMER

91. R03758 (MNXR731_i), EC 1.1.1.103
   2 H(+) + L-2-amino-3-oxobutanoate <-> ammonioacetone + CO(2)  (intracellular)

92. MNXR20389_i, EC 1.4.4.2
   glycine + a [glycine-cleavage complex H protein] N6-lipoyl-L-lysine <-> a [glycine-cleavage complex H protein] N6-aminomethyldihydrolipoyl-L-lysine + CO(2)  (intracellular)
   Genes: MetaCyc_GHME_2071_MONOMER or MetaCyc_GHME_614_MONOMER

93. MNXR20390_i, EC 2.1.2.10
   a [glycine-cleavage complex H protein] N6-aminomethyldihydrolipoyl-L-lysine + (6S)-5,6,7,8-tetrahydrofolate <-> a [glycine-cleavage complex H protein] N6-dihydrolipoyl-L-lysine + NH4(+) + (6R)-5,10-methylenetetrahydrofolate  (intracellular)
   Genes: MetaCyc_GHME_2071_MONOMER

94. MNXR23378_i, EC 1.8.1.4
   H(+) + NADH(2-) + a [glycine-cleavage complex H protein] N6-lipoyl-L-lysine <-> a [glycine-cleavage complex H protein] N6-dihydrolipoyl-L-lysine + NAD(+)  (intracellular)
   Genes: MetaCyc_GHME_1074_MONOMER or MetaCyc_GHME_2071_MONOMER

95. L-Histidinol:NAD+ oxidoreductase (MNXR2968_i), EC 1.1.1.23
   3 H(+) + 2 NADH(2-) + L-histidine zwitterion <-> L-histidinol(1+) + H2O + 2 NAD(+)  (intracellular)
   Genes: Cphamn1_1819 or MetaCyc_GHME_1868_MONOMER

96. Hydrogen:NAD+ oxidoreductase (MNXR56781_i), EC 1.12.1.2, 1.8.1.15
   H(+) + NADH(2-) <-> NAD(+) + H2  (intracellular)
   Genes: MetaCyc_GHME_2181_MONOMER

97. MNXR61975_i, EC 1.97.1.3
   hydrogen sulfide <-> elemental sulfur + H2  (intracellular)
   Genes: MetaCyc_GHME_2181_MONOMER

98. MNXR63457_i, EC 1.8.2.3
   2 H(+) + 2 a reduced c-type cytochrome + elemental sulfur <-> 2 ferricytochrome c + hydrogen sulfide  (intracellular)
   Genes: MetaCyc_GHME_10_MONOMER

99. MNXR61920_i, EC 1.1.2.4
   2 H(+) + 2 a reduced c-type cytochrome + pyruvate <-> 2 ferricytochrome c + (R)-lactate  (intracellular)
   Genes: MetaCyc_GHME_1851_MONOMER

100. MNXR61471_i, EC 1.7.2.2
   7 H(+) + nitrite + 6 a reduced c-type cytochrome <-> NH4(+) + 2 H2O + 6 ferricytochrome c  (intracellular)

101. MNXR61449_i, EC 1.10.2.2
   2 a reduced c-type cytochrome + L-glutamine residue <-> an ubiquinol + 2 ferricytochrome c  (intracellular)

102. MNXR61470_i, EC 1.5.5.1
   a reduced electron-transfer flavoprotein + L-glutamine residue <-> an ubiquinol + an oxidized electron-transfer flavoprotein  (intracellular)
   Genes: MetaCyc_GHME_2142_MONOMER

103. MNXR63900_i, EC 1.1.5.3
   L-glutamine residue + sn-glycerol 3-phosphate(2-) <-> an ubiquinol + glycerone phosphate  (intracellular)

104. MNXR63940_i, EC 1.7.99.4
   nitrite + H2O + L-glutamine residue <-> an ubiquinol + nitrate  (intracellular)
   Genes: MetaCyc_GHME_1898_MONOMER

105. MNXR64189_i, EC 1.3.5.1
   succinate(2-) + L-glutamine residue <-> an ubiquinol + fumarate(2-)  (intracellular)
   Genes: MetaCyc_GHME_2570_MONOMER or MetaCyc_GHME_2571_MONOMER

106. MNXR63912_i, EC 1.6.5.3, 1.6.5.9
   H(+) + NADH(2-) + L-glutamine residue <-> an ubiquinol + NAD(+)  (intracellular)
   Genes: MetaCyc_GHME_1637_MONOMER or MetaCyc_GHME_1643_MONOMER

107. MNXR63948_i, EC 1.3.5.2, 1.3.99.11
   (S)-dihydroorotate + L-glutamine residue <-> an ubiquinol + orotate  (intracellular)
   Genes: MetaCyc_GHME_636_MONOMER or MetaCyc_GHME_2524_MONOMER

108. MNXR62045_i, EC 1.6.5.3
   5 H(+) + NADH(2-) + L-glutamine residue <-> 4 H(+) + an ubiquinol + NAD(+)  (intracellular)
   Genes: MetaCyc_GHME_493_MONOMER or MetaCyc_GHME_1636_MONOMER or MetaCyc_GHME_1637_MONOMER or MetaCyc_GHME_1643_MONOMER or MetaCyc_GHME_2183_MONOMER or MetaCyc_GHME_2434_MONOMER or MetaCyc_GHME_2435_MONOMER or MetaCyc_GHME_2436_MONOMER

109. MNXR20704_i, EC 1.2.1.3
   H2O + octanal + NAD(+) <-> 2 H(+) + NADH(2-) + octanoate  (intracellular)
   Genes: MetaCyc_GHME_2107_MONOMER or MetaCyc_GHME_2173_MONOMER

110. MNXR23954_i, EC 1.3.1.9
   H(+) + NADH(2-) + a trans hexadecenoyl-[acp] <-> a palmitoyl-[acp] + NAD(+)  (intracellular)

111. RXN3O-1803
   a palmitoyl-[acp] + a malonyl-[acp] <-> a 3-oxo-stearoyl-[acp] + CO(2) + holo-[acyl-carrier protein]  (intracellular)
   Genes: MetaCyc_GHME_194_MONOMER

112. MNXR63788_i, EC 2.3.1.41
   H(+) + a palmitoyl-[acp] + malonyl-CoA <-> a 3-oxo-stearoyl-[acp] + CoA + CO(2)  (intracellular)
   Genes: MetaCyc_GHME_190_MONOMER or MetaCyc_GHME_194_MONOMER

113. MNXR20554_i, EC 1.2.4.4
   (S)-3-methyl-2-oxovalerate + an [apo BCAA dehydrogenase E2 protein] N6-lipoyl-L-lysine <-> [lipoamide acyltransferase] N6-S-[2-methylbutanoyl]dihydrolipoyl-L-lysine + CO(2)  (intracellular)

114. MNXR37192_i, EC 2.3.1.168
   2-methylbutanoyl-CoA + an [apo BCAA dehydrogenase E2 protein] N6-dihydrolipoyl-L-lysine <-> [lipoamide acyltransferase] N6-S-[2-methylbutanoyl]dihydrolipoyl-L-lysine + CoA  (intracellular)

115. (S)-3-methyl-2-oxopentanoate:NAD+ 2-oxidoreductase (CoA-methylbutanoylating) (MNXR32040_i), EC 1.2.1.-, 1.2.1.25
   CoA + (S)-3-methyl-2-oxovalerate + NAD(+) <-> NADH(2-) + CO(2) + 2-methylbutanoyl-CoA  (intracellular)
   Genes: MetaCyc_GHME_1074_MONOMER

116. MNXR36760_i, EC 1.3.8.5
   an oxidized electron-transfer flavoprotein + 2-methylbutanoyl-CoA <-> a reduced electron-transfer flavoprotein + 2-methylbut-2-enoyl-CoA  (intracellular)

117. MNXR20413_i, EC 1.3.8.-
   an oxidized electron-transfer flavoprotein + glutaryl-CoA(5-) <-> a reduced electron-transfer flavoprotein + trans-glutaconyl-CoA  (intracellular)

118. MNXR20180_i, EC 1.3.8.1
   crotonoyl-CoA(4-) + a reduced electron-transfer flavoprotein <-> an oxidized electron-transfer flavoprotein + butanoyl-CoA  (intracellular)

119. MNXR61623_i, EC 2.8.3.9
   acetoacetate + butanoyl-CoA <-> butyrate + acetoacetyl-CoA  (intracellular)

120. MNXR64155_i, EC 2.8.3.5
   acetoacetate + succinyl-CoA <-> succinate(2-) + acetoacetyl-CoA  (intracellular)

121. MNXR62429_i, EC 1.1.1.35
   H(+) + NADH(2-) + acetoacetyl-CoA <-> (S)-3-hydroxybutanoyl-CoA(4-) + NAD(+)  (intracellular)
   Genes: MetaCyc_GHME_2163_MONOMER

122. MNXR61443_i, EC 1.1.1.178
   H(+) + NADH(2-) + 2-methylacetoacetyl-CoA(4-) <-> 2-methyl-3-hydroxybutyryl-CoA + NAD(+)  (intracellular)
   Genes: MetaCyc_GHME_192_MONOMER

123. MNXR64201_i, EC 4.2.1.17
   H2O + 2-methylbut-2-enoyl-CoA <-> 2-methyl-3-hydroxybutyryl-CoA  (intracellular)
   Genes: MetaCyc_GHME_2163_MONOMER

124. MNXR23953_i, EC 1.3.1.9
   H(+) + NADH(2-) + a trans tetradec-2-enoyl-[acp] <-> a myristoyl-[acp] + NAD(+)  (intracellular)

125. MNXR63797_i, EC 2.3.1.41
   H(+) + a myristoyl-[acp] + malonyl-CoA <-> CoA + CO(2) + a 3-oxo-palmitoyl-[acp]  (intracellular)
   Genes: MetaCyc_GHME_190_MONOMER or MetaCyc_GHME_194_MONOMER

126. MNXR37885_i, EC 2.3.1.41
   CO(2) + a 3-oxo-palmitoyl-[acp] + holo-[acyl-carrier protein] <-> a myristoyl-[acp] + a malonyl-[acp]  (intracellular)

127. MNXR37201_i, EC 2.3.1.-
   holo-[acyl-carrier protein] + Kdo2-lipid A(6-) <-> (KDO)2-(lauroyl)-lipid IVA + a myristoyl-[acp]  (intracellular)
   Genes: MetaCyc_GHME_389_MONOMER

128. MNXR37883_i, EC 2.3.1.41
   CO(2) + a 3-oxo-dodecanoyl-[acp] + holo-[acyl-carrier protein] <-> a decanoyl-[acp] + a malonyl-[acp]  (intracellular)
   Genes: MetaCyc_GHME_194_MONOMER

129. MNXR23951_i, EC 1.3.1.9
   H(+) + NADH(2-) + a trans-Δ2-decenoyl-[acp] <-> a decanoyl-[acp] + NAD(+)  (intracellular)

130. MNXR63795_i, EC 2.3.1.41
   H(+) + a decanoyl-[acp] + malonyl-CoA <-> CoA + CO(2) + a 3-oxo-dodecanoyl-[acp]  (intracellular)
   Genes: MetaCyc_GHME_190_MONOMER or MetaCyc_GHME_194_MONOMER

131. MNXR23874_i, EC 1.1.1.100
   H(+) + NADPH + a 3-oxo-dodecanoyl-[acp] <-> a (R)-3-hydroxydodecanoyl-[acp] + NADP(+)  (intracellular)
   Genes: MetaCyc_GHME_192_MONOMER

132. MNXR23875_i, EC 4.2.1.59
   H2O + a trans dodec-2-enoyl-[acp] <-> a (R)-3-hydroxydodecanoyl-[acp]  (intracellular)

133. MNXR24132_i, EC 1.3.1.10
   H(+) + a trans-Δ3-cis-Δ5-dodecenoyl-[acp] + NADPH <-> a cis-Δ5-dodecenoyl-[acp] + NADP(+)  (intracellular)

134. MNXR37315_i, EC 2.3.1.41
   a 3-oxo-cis-Δ7-tetradecenoyl-[acp] + CO(2) + holo-[acyl-carrier protein] <-> a cis-Δ5-dodecenoyl-[acp] + a malonyl-[acp]  (intracellular)
   Genes: MetaCyc_GHME_190_MONOMER or MetaCyc_GHME_194_MONOMER

135. MNXR64018_i, EC 2.3.1.41
   a cis-delta19-C38:1-[acp] + a malonyl-[acp] <-> a cis-delta21-3-oxo-C40:1-[acp] + CO(2) + holo-[acyl-carrier protein]  (intracellular)
   Genes: MetaCyc_GHME_194_MONOMER

136. MNXR64043_i, EC 1.1.1.100
   H(+) + a cis-delta21-3-oxo-C40:1-[acp] + NADPH <-> a cis-delta21-3-hydroxyC40:1-[acp] + NADP(+)  (intracellular)
   Genes: MetaCyc_GHME_192_MONOMER

137. RXN-14023
   glycolaldehyde + H(+) + NADPH <-> ethylene glycol + NADP(+)  (intracellular)
   Genes: MetaCyc_GHME_2107_MONOMER or MetaCyc_GHME_2173_MONOMER

138. MNXR62516_i, EC 1.2.1.-
   H(+) + H(+) + apo-4'-lycopenoate + NADPH <-> apo-4'-lycopenal + H2O + NADP(+)  (intracellular)
   Genes: MetaCyc_GHME_2107_MONOMER or MetaCyc_GHME_2173_MONOMER

139. aldehyde:NADP+ oxidoreductase (MNXR7114_i), EC 1.2.1.4, 1.2.1.5
   H2O + aldehyde + NADP(+) <-> 2 H(+) + NADPH + fatty acid anion  (intracellular)
   Genes: MetaCyc_GHME_2107_MONOMER or MetaCyc_GHME_2173_MONOMER

140. Acyl phosphate phosphohydrolase (MNXR6741_i), EC 3.6.1.7
   H(+) + fatty acid anion + phosphate <-> acyl monophosphate + H2O  (intracellular)
   Genes: MetaCyc_GHME_101_MONOMER

141. Monocarboxylic acid amide amidohydrolase (MNXR35946_i), EC 3.5.1.4
   H2O + monocarboxylic acid amide <-> H(+) + NH4(+) + fatty acid anion  (intracellular)
   Genes: MetaCyc_GHME_458_MONOMER

142. Carboxylic-ester hydrolase (MNXR59173_i), EC 3.1.1.1
   H(+) + fatty acid anion + a primary alcohol <-> carboxylic ester + H2O  (intracellular)
   Genes: MetaCyc_GHME_2144_MONOMER

143. MNXR61872_i, EC 3.5.1.14
   H2O + an N-acylated aliphatic-L-amino acid <-> fatty acid anion + an aliphatic L-amino acid  (intracellular)
   Genes: MetaCyc_GHME_1361_MONOMER

144. RCH2NH2:oxygen oxidoreductase(deaminating)(flavin-containing) (MNXR56686_i), EC 1.4.3.10, 1.4.3.12, 1.4.3.21, 1.4.3.22, 1.4.3.4, 1.4.3.5, 1.4.3.8
   H2O + dioxygen + an alkylamine <-> H(+) + NH4(+) + hydrogen peroxide + aldehyde  (intracellular)
   Genes: MetaCyc_GHME_365_MONOMER or MetaCyc_GHME_951_MONOMER or MetaCyc_GHME_1746_MONOMER or MetaCyc_GHME_2189_MONOMER

145. primary_alcohol:NADP+ oxidoreductase (MNXR14636_i), EC 1.1.1.2, 1.1.1.71
   H(+) + aldehyde + NADPH <-> NADP(+) + a primary alcohol  (intracellular)
   Genes: MetaCyc_GHME_1116_MONOMER

146. phosphate-monoester phosphohydrolase (MNXR56440_i), EC 3.1.3.1, 3.1.3.2
   a primary alcohol + phosphate <-> phosphate monoester (0) + H2O  (intracellular)
   Genes: MetaCyc_GHME_1111_MONOMER or MetaCyc_GHME_582_MONOMER or MetaCyc_GHME_2525_MONOMER or MetaCyc_GHME_534_MONOMER

147. MNXR62107_i, EC 1.8.1.-
   H2O + NAD(+) + a primary alcohol <-> H(+) + NADH(2-) + alkyl hydroperoxide  (intracellular)
   Genes: MetaCyc_GHME_306_MONOMER or MetaCyc_GHME_873_MONOMER or MetaCyc_GHME_1734_MONOMER

148. MNXR63926_i, EC 1.11.1.15
   thioredoxin + alkyl hydroperoxide <-> thioredoxin disulfide + H2O + a primary alcohol  (intracellular)
   Genes: MetaCyc_GHME_1658_MONOMER

149. Glycerophosphodiester glycerophosphohydrolase (MNXR59196_i), EC 3.1.4.46
   H2O + glycerol 1-phosphodiester <-> H(+) + sn-glycerol 3-phosphate(2-) + a primary alcohol  (intracellular)
   Genes: MetaCyc_GHME_2427_MONOMER

150. RXN-13805
   hexadecanedioyl-CoA: C37H60N7O19P3S + sn-glycerol 3-phosphate(2-) <-> CoA + 1-C16:0-DCA-2-LPA: C19H35O9P  (intracellular)
   Genes: MetaCyc_GHME_195_MONOMER

151. MNXR63856_i
   sn-glycerol 1-phosphate(2-) + a diacylglycerol prolipoprotein <-> a prolipoprotein + sn-glycerol 3-phosphate(2-)  (intracellular)
   Genes: MetaCyc_GHME_1386_MONOMER

152. O3-acetyl-L-serine:thiosulfate 2-amino-2-carboxyethyltransferase (reducing, L-cysteine-forming) (MNXR15807_i), EC 2.5.1.47, 2.5.1.49, 4.2.99.8
   H(+) + thioredoxin + trioxidosulfanidosulfate(1-) + O-acetyl-L-serine zwitterion <-> thioredoxin disulfide + acetate + L-cysteine zwitterion + HSO(3)(-)  (intracellular)
   Genes: Cphamn1_2233 or Cphamn1_0644 or Cphamn1_0819